Lactobacillus salivarius strain NCIMB8816 (Tjmoutinho/Lactobacillus): Fructose and mannose metabolism
Organism: Ligilactobacillus salivarius
8 reactions and 8 genes.
The model file names no subsystems; reactions are grouped by the subsystem or pathway that their identifiers have in BiGG, VMH, KEGG or MetaCyc, so a group may be only a fragment of its pathway.

1. D-sorbitol-6-phosphate:NAD 2-oxidoreductase, EC 1.1.1.140
   NAD + Sorbitol 6-phosphate <=> NADH + H+ + D-fructose-6-phosphate  (cytosol)
   Genes: 1624__SBML_DOT/SBML_DOT__peg_._896 or 1624__SBML_DOT/SBML_DOT__peg_._896

2. ATP:6-deoxy-L-galactose 1-phosphotransferase, EC 2.7.1.52
   ATP + L-Fucose <=> ADP + H+ + L-Fucose 1-phosphate  (cytosol)
   Genes: 1624__SBML_DOT/SBML_DOT__peg_._1008

3. ATP:D-fructose 1-phosphotransferase, EC 2.7.1.3
   ATP + D-Fructose <=> ADP + H+ + D-fructose-1-phosphate  (cytosol)
   Genes: 1624__SBML_DOT/SBML_DOT__peg_._448

4. ATP:D-fructose-1-phosphate 6-phosphotransferase, EC 2.7.1.56
   ATP + D-fructose-1-phosphate <=> ADP + H+ + D-fructose-1,6-bisphosphate  (cytosol)
   Genes: 1624__SBML_DOT/SBML_DOT__peg_._1008 or 1624__SBML_DOT/SBML_DOT__peg_._1177

5. D-Fructose 1-phosphate D-glyceraldehyde-3-phosphate-lyase, EC 4.1.2.13
   D-fructose-1-phosphate <=> Glycerone-phosphate + D-Glyceraldehyde  (cytosol)
   Genes: 1624__SBML_DOT/SBML_DOT__peg_._174

6. L-Rhamnulose-1-phosphate lactaldehyde-lyase, EC 4.1.2.19
   L-Rhamnulose 1-phosphate <=> Glycerone-phosphate + L-Lactaldehyde  (cytosol)
   Genes: 1624__SBML_DOT/SBML_DOT__peg_._411

7. ATP:D-glyceraldehyde 3-phosphotransferase, EC 2.7.1.28
   ATP + D-Glyceraldehyde <=> ADP + H+ + Glyceraldehyde3-phosphate  (cytosol)
   Genes: 1624__SBML_DOT/SBML_DOT__peg_._615

8. D-Mannose 6-phosphate 1,6-phosphomutase, EC 5.4.2.8
   D-mannose-6-phosphate <=> D-Mannose1-phosphate  (cytosol)
   Genes: 1624__SBML_DOT/SBML_DOT__peg_._75